Pentose phosphate pathway in Fusobacterium nucleatum
Subsystem of Fusobacterium nucleatum subsp. vincentii 4_1_13 (gabrielatof/MCF7-Fn-MetabolicModel), a genome-scale metabolic model of Fusobacterium nucleatum. It holds 9 reactions and 7 genes.

1. Phosphopentomutase (PPM), EC 5.4.2, 5.4.2.2, 5.4.2.7
   alpha-D-Ribose 1-phosphate <=> alpha-D-Ribose 5-phosphate  (cytoplasm)

2. Phosphoribosylpyrophosphate Synthetase (PRPPS), EC 2.7.6.1
   ATP + alpha-D-Ribose 5-phosphate <=> AMP + proton + 5-Phospho-alpha-D-ribose 1-diphosphate  (cytoplasm)
   Genes: 469606.3.peg.1201

3. Ribose-5-Phosphate Isomerase (RPI), EC 5.3.1.6
   alpha-D-Ribose 5-phosphate <=> D-ribulose 5-phosphate(2-)  (cytoplasm)
   Genes: 469606.3.peg.1877

4. Ribulose 5-Phosphate 3-Epimerase (RPE), EC 5.1.3.1
   D-ribulose 5-phosphate(2-) <=> D-xylulose 5-phosphate(2-)  (cytoplasm)
   Genes: 469606.3.peg.1046

5. Transketolase (TKT1), EC 2.2.1.1
   alpha-D-Ribose 5-phosphate + D-xylulose 5-phosphate(2-) <=> Glyceraldehyde 3-phosphate + Sedoheptulose 7-phosphate  (cytoplasm)
   Genes: 469606.3.peg.566 and 469606.3.peg.567

6. Transaldolase (TALA), EC 2.2.1.2
   Glyceraldehyde 3-phosphate + Sedoheptulose 7-phosphate <=> D-Erythrose 4-phosphate + D-Fructose 6-phosphate  (cytoplasm)

7. Sedoheptulose 1,7-bisphosphate D-glyceraldehyde-3-phosphate-lyase (FBA3), EC 4.1.2, 4.1.2.13
   Sedoheptulose 1,7-bisphosphate <=> Dihydroxyacetone phosphate + D-Erythrose 4-phosphate  (cytoplasm)
   Genes: 469606.3.peg.532

8. Transketolase (TKT2), EC 2.2.1.1
   D-Erythrose 4-phosphate + D-xylulose 5-phosphate(2-) <=> D-Fructose 6-phosphate + Glyceraldehyde 3-phosphate  (cytoplasm)
   Genes: 469606.3.peg.566 and 469606.3.peg.567

9. ATPSedoheptulose 7-phosphate 1-phosphotransferase (PFK_3), EC 2.7.1, 2.7.1.11
   ATP + Sedoheptulose 7-phosphate => ADP + proton + Sedoheptulose 1,7-bisphosphate  (cytoplasm)
   Genes: 469606.3.peg.2104